Keratan sulfate biosynthesis in an organism or community that the file does not name
Subsystem of HepG2model_modified (SysBioChalmers/EnzymeConstrained_humanModels), a genome-scale metabolic model of an organism or community that the file does not name. It holds 59 reactions and 19 genes.

reaction | equation | compartment | EC | gene rule | PMID
HMR_7335 | CMP-N-acetylneuraminate + l2fn2m2masn → CMP + keratan sulfate I biosynthesis, precursor 1 | Golgi apparatus | 2.4.99.6 | ST3GAL4 or ST3GAL3 | -
HMR_7336 | keratan sulfate I biosynthesis, precursor 1 + UDP-N-acetylglucosamine → keratan sulfate I biosynthesis, precursor 2 + UDP | Golgi apparatus | - | B3GNT2 or B3GNT1 [B4GAT1] or B3GNTL1 or B3GNT8 or B3GNT3 | -
HMR_7337 | keratan sulfate I biosynthesis, precursor 2 + UDP-galactose → keratan sulfate I biosynthesis, precursor 3 + UDP | Golgi apparatus | - | B4GALT1 or B4GALT2 or B4GALT5 or B4GALT3 | -
HMR_7338 | keratan sulfate I biosynthesis, precursor 3 + UDP-N-acetylglucosamine → keratan sulfate I biosynthesis, precursor 4 + UDP | Golgi apparatus | - | B3GNT2 or B3GNT1 [B4GAT1] or B3GNTL1 or B3GNT8 or B3GNT3 | -
HMR_7339 | keratan sulfate I biosynthesis, precursor 4 + PAPS → keratan sulfate I biosynthesis, precursor 5 + PAP | Golgi apparatus | 2.8.2.- | CHST5 or CHST4 or CHST2 or CHST6 | -
HMR_7340 | keratan sulfate I biosynthesis, precursor 5 + UDP-galactose → keratan sulfate I biosynthesis, precursor 6 + UDP | Golgi apparatus | - | B4GALT1 or B4GALT2 or B4GALT5 or B4GALT3 | -
HMR_7341 | keratan sulfate I biosynthesis, precursor 6 + UDP-N-acetylglucosamine → keratan sulfate I biosynthesis, precursor 7 + UDP | Golgi apparatus | - | B3GNT2 or B3GNT1 [B4GAT1] or B3GNTL1 or B3GNT8 or B3GNT3 | -
HMR_7342 | keratan sulfate I biosynthesis, precursor 7 + PAPS → keratan sulfate I biosynthesis, precursor 8 + PAP | Golgi apparatus | 2.8.2.- | CHST5 or CHST4 or CHST2 or CHST6 | -
HMR_7343 | keratan sulfate I biosynthesis, precursor 8 + UDP-galactose → keratan sulfate I biosynthesis, precursor 9 + UDP | Golgi apparatus | - | B4GALT1 or B4GALT2 or B4GALT5 or B4GALT3 | -
HMR_7344 | keratan sulfate I biosynthesis, precursor 9 + UDP-N-acetylglucosamine → keratan sulfate I biosynthesis, precursor 10 + UDP | Golgi apparatus | - | B3GNT2 or B3GNT1 [B4GAT1] or B3GNTL1 or B3GNT8 or B3GNT3 | -
HMR_7345 | keratan sulfate I biosynthesis, precursor 10 + PAPS → keratan sulfate I biosynthesis, precursor 11 + PAP | Golgi apparatus | 2.8.2.- | CHST5 or CHST4 or CHST2 or CHST6 | -
HMR_7346 | keratan sulfate I biosynthesis, precursor 11 + UDP-galactose → keratan sulfate I biosynthesis, precursor 12 + UDP | Golgi apparatus | - | B4GALT1 or B4GALT2 or B4GALT5 or B4GALT3 | -
HMR_7347 | keratan sulfate I biosynthesis, precursor 12 + UDP-N-acetylglucosamine → keratan sulfate I biosynthesis, precursor 13 + UDP | Golgi apparatus | - | B3GNT2 or B3GNT1 [B4GAT1] or B3GNTL1 or B3GNT8 or B3GNT3 | -
HMR_7348 | keratan sulfate I biosynthesis, precursor 13 + PAPS → keratan sulfate I biosynthesis, precursor 14 + PAP | Golgi apparatus | 2.8.2.- | CHST5 or CHST4 or CHST2 or CHST6 | -
HMR_7349 | keratan sulfate I biosynthesis, precursor 14 + UDP-galactose → keratan sulfate I biosynthesis, precursor 15 + UDP | Golgi apparatus | - | B4GALT1 or B4GALT2 or B4GALT5 or B4GALT3 | -
HMR_7350 | keratan sulfate I biosynthesis, precursor 15 + UDP-N-acetylglucosamine → keratan sulfate I biosynthesis, precursor 16 + UDP | Golgi apparatus | - | B3GNT2 or B3GNT1 [B4GAT1] or B3GNTL1 or B3GNT8 or B3GNT3 | -
HMR_7351 | keratan sulfate I biosynthesis, precursor 16 + PAPS → keratan sulfate I biosynthesis, precursor 17 + PAP | Golgi apparatus | 2.8.2.- | CHST5 or CHST4 or CHST2 or CHST6 | -
HMR_7352 | keratan sulfate I biosynthesis, precursor 17 + UDP-galactose → keratan sulfate I biosynthesis, precursor 18 + UDP | Golgi apparatus | - | B4GALT1 or B4GALT2 or B4GALT5 or B4GALT3 | -
HMR_7353 | keratan sulfate I biosynthesis, precursor 18 + UDP-N-acetylglucosamine → keratan sulfate I biosynthesis, precursor 19 + UDP | Golgi apparatus | - | B3GNT2 or B3GNT1 [B4GAT1] or B3GNTL1 or B3GNT8 or B3GNT3 | -
HMR_7354 | keratan sulfate I biosynthesis, precursor 19 + PAPS → keratan sulfate I biosynthesis, precursor 20 + PAP | Golgi apparatus | 2.8.2.- | CHST5 or CHST4 or CHST2 or CHST6 | -
HMR_7355 | keratan sulfate I biosynthesis, precursor 20 + UDP-galactose → keratan sulfate I biosynthesis, precursor 21 + UDP | Golgi apparatus | - | B4GALT1 or B4GALT2 or B4GALT5 or B4GALT3 | -
HMR_7356 | keratan sulfate I biosynthesis, precursor 21 + UDP-N-acetylglucosamine → keratan sulfate I biosynthesis, precursor 22 + UDP | Golgi apparatus | - | B3GNT2 or B3GNT1 [B4GAT1] or B3GNTL1 or B3GNT8 or B3GNT3 | -
HMR_7357 | keratan sulfate I biosynthesis, precursor 22 + PAPS → keratan sulfate I biosynthesis, precursor 23 + PAP | Golgi apparatus | 2.8.2.- | CHST5 or CHST4 or CHST2 or CHST6 | -
HMR_7358 | keratan sulfate I biosynthesis, precursor 23 + UDP-galactose → keratan sulfate I biosynthesis, precursor 24 + UDP | Golgi apparatus | - | B4GALT1 or B4GALT2 or B4GALT5 or B4GALT3 | -
HMR_7359 | keratan sulfate I biosynthesis, precursor 24 + UDP-N-acetylglucosamine → keratan sulfate I biosynthesis, precursor 25 + UDP | Golgi apparatus | - | B3GNT2 or B3GNT1 [B4GAT1] or B3GNTL1 or B3GNT8 or B3GNT3 | -
HMR_7360 | keratan sulfate I biosynthesis, precursor 25 + PAPS → keratan sulfate I biosynthesis, precursor 26 + PAP | Golgi apparatus | 2.8.2.- | CHST5 or CHST4 or CHST2 or CHST6 | -
HMR_7361 | keratan sulfate I biosynthesis, precursor 26 + UDP-galactose → keratan sulfate I biosynthesis, precursor 27 + UDP | Golgi apparatus | - | B4GALT1 or B4GALT2 or B4GALT5 or B4GALT3 | -
HMR_7362 | keratan sulfate I biosynthesis, precursor 27 + UDP-N-acetylglucosamine → keratan sulfate I biosynthesis, precursor 28 + UDP | Golgi apparatus | - | B3GNT2 or B3GNT1 [B4GAT1] or B3GNTL1 or B3GNT8 or B3GNT3 | -
HMR_7363 | keratan sulfate I biosynthesis, precursor 28 + PAPS → keratan sulfate I biosynthesis, precursor 29 + PAP | Golgi apparatus | 2.8.2.- | CHST5 or CHST4 or CHST2 or CHST6 | -
HMR_7364 | keratan sulfate I biosynthesis, precursor 29 + UDP-galactose → keratan sulfate I biosynthesis, precursor 30 + UDP | Golgi apparatus | - | B4GALT1 or B4GALT2 or B4GALT5 or B4GALT3 | -
HMR_7365 | keratan sulfate I biosynthesis, precursor 30 + UDP-N-acetylglucosamine → keratan sulfate I biosynthesis, precursor 31 + UDP | Golgi apparatus | - | B3GNT2 or B3GNT1 [B4GAT1] or B3GNTL1 or B3GNT8 or B3GNT3 | -
HMR_7366 | keratan sulfate I biosynthesis, precursor 31 + PAPS → keratan sulfate I biosynthesis, precursor 32 + PAP | Golgi apparatus | 2.8.2.- | CHST5 or CHST4 or CHST2 or CHST6 | -
HMR_7367 | keratan sulfate I biosynthesis, precursor 32 + UDP-galactose → keratan sulfate I biosynthesis, precursor 33 + UDP | Golgi apparatus | - | B4GALT1 or B4GALT2 or B4GALT5 or B4GALT3 | -
HMR_7368 | keratan sulfate I biosynthesis, precursor 33 + UDP-N-acetylglucosamine → keratan sulfate I biosynthesis, precursor 34 + UDP | Golgi apparatus | - | B3GNT2 or B3GNT1 [B4GAT1] or B3GNTL1 or B3GNT8 or B3GNT3 | -
HMR_7369 | keratan sulfate I biosynthesis, precursor 34 + PAPS → keratan sulfate I biosynthesis, precursor 35 + PAP | Golgi apparatus | 2.8.2.- | CHST5 or CHST4 or CHST2 or CHST6 | -
HMR_7370 | keratan sulfate I biosynthesis, precursor 35 + UDP-galactose → keratan sulfate I biosynthesis, precursor 36 + UDP | Golgi apparatus | - | B4GALT1 or B4GALT2 or B4GALT5 or B4GALT3 | -
HMR_7371 | keratan sulfate I biosynthesis, precursor 36 + PAPS → keratan sulfate I + PAP | Golgi apparatus | 2.8.2.17, 2.8.2.21 | CHST3 or CHST7 | -
HMR_7442 | CMP-N-acetylneuraminate + core 2 → CMP + keratan sulfate II biosynthesis, precursor 1 | Golgi apparatus | 2.4.99.4 | ST3GAL1 or ST3GAL4 or ST3GAL2 | -
HMR_7443 | keratan sulfate II biosynthesis, precursor 1 + UDP-galactose → keratan sulfate II biosynthesis, precursor 2 + UDP | Golgi apparatus | - | B4GALT1 or B4GALT2 or B4GALT5 or B4GALT3 | -
HMR_7444 | keratan sulfate II biosynthesis, precursor 2 + UDP-N-acetylglucosamine → keratan sulfate II biosynthesis, precursor 3 + UDP | Golgi apparatus | - | B3GNT2 or B3GNT1 [B4GAT1] or B3GNTL1 or B3GNT8 or B3GNT3 | -
HMR_7445 | keratan sulfate II biosynthesis, precursor 3 + UDP-galactose → keratan sulfate II biosynthesis, precursor 4 + UDP | Golgi apparatus | - | B4GALT1 or B4GALT2 or B4GALT5 or B4GALT3 | -
HMR_7446 | keratan sulfate II biosynthesis, precursor 4 + UDP-N-acetylglucosamine → keratan sulfate II biosynthesis, precursor 5 + UDP | Golgi apparatus | - | B3GNT2 or B3GNT1 [B4GAT1] or B3GNTL1 or B3GNT8 or B3GNT3 | -
HMR_7447 | keratan sulfate II biosynthesis, precursor 5 + PAPS → keratan sulfate II biosynthesis, precursor 6 + PAP | Golgi apparatus | 2.8.2.- | CHST5 or CHST4 or CHST2 or CHST6 | -
HMR_7448 | keratan sulfate II biosynthesis, precursor 6 + UDP-galactose → keratan sulfate II biosynthesis, precursor 7 + UDP | Golgi apparatus | - | B4GALT1 or B4GALT2 or B4GALT5 or B4GALT3 | -
HMR_7449 | keratan sulfate II biosynthesis, precursor 7 + UDP-N-acetylglucosamine → keratan sulfate II biosynthesis, precursor 8 + UDP | Golgi apparatus | - | B3GNT2 or B3GNT1 [B4GAT1] or B3GNTL1 or B3GNT8 or B3GNT3 | -
HMR_7450 | keratan sulfate II biosynthesis, precursor 8 + PAPS → keratan sulfate II biosynthesis, precursor 9 + PAP | Golgi apparatus | 2.8.2.- | CHST5 or CHST4 or CHST2 or CHST6 | -
HMR_7451 | keratan sulfate II biosynthesis, precursor 9 + UDP-galactose → keratan sulfate II biosynthesis, precursor 10 + UDP | Golgi apparatus | - | B4GALT1 or B4GALT2 or B4GALT5 or B4GALT3 | -
HMR_7452 | keratan sulfate II biosynthesis, precursor 10 + PAPS → keratan sulfate II (core 2-linked) + PAP | Golgi apparatus | 2.8.2.17, 2.8.2.21 | CHST3 or CHST7 | -
HMR_7471 | core 4 + 2 UDP-galactose → keratan sulfate II (core 4-linked), biosynthesis, precursor 1 + 2 UDP | Golgi apparatus | - | B4GALT1 or B4GALT2 or B4GALT5 or B4GALT3 | -
HMR_7472 | CMP-N-acetylneuraminate + keratan sulfate II (core 4-linked), biosynthesis, precursor 1 → CMP + keratan sulfate II (core 4-linked), biosynthesis, precursor 2 | Golgi apparatus | 2.4.99.4 | ST3GAL1 or ST3GAL4 or ST3GAL2 | -
HMR_7473 | keratan sulfate II (core 4-linked), biosynthesis, precursor 2 + UDP-N-acetylglucosamine → keratan sulfate II (core 4-linked), biosynthesis, precursor 3 + UDP | Golgi apparatus | - | B3GNT2 or B3GNT1 [B4GAT1] or B3GNTL1 or B3GNT8 or B3GNT3 | -
HMR_7474 | keratan sulfate II (core 4-linked), biosynthesis, precursor 3 + UDP-galactose → keratan sulfate II (core 4-linked), biosynthesis, precursor 4 + UDP | Golgi apparatus | - | B4GALT1 or B4GALT2 or B4GALT5 or B4GALT3 | -
HMR_7475 | keratan sulfate II (core 4-linked), biosynthesis, precursor 4 + UDP-N-acetylglucosamine → keratan sulfate II (core 4-linked), biosynthesis, precursor 5 + UDP | Golgi apparatus | - | B3GNT2 or B3GNT1 [B4GAT1] or B3GNTL1 or B3GNT8 or B3GNT3 | -
HMR_7476 | keratan sulfate II (core 4-linked), biosynthesis, precursor 5 + PAPS → keratan sulfate II (core 4-linked), biosynthesis, precursor 6 + PAP | Golgi apparatus | 2.8.2.- | CHST5 or CHST4 or CHST2 or CHST6 | -
HMR_7477 | keratan sulfate II (core 4-linked), biosynthesis, precursor 6 + UDP-galactose → keratan sulfate II (core 4-linked), biosynthesis, precursor 7 + UDP | Golgi apparatus | - | B4GALT1 or B4GALT2 or B4GALT5 or B4GALT3 | -
HMR_7478 | keratan sulfate II (core 4-linked), biosynthesis, precursor 7 + UDP-N-acetylglucosamine → keratan sulfate II (core 4-linked), biosynthesis, precursor 8 + UDP | Golgi apparatus | - | B3GNT2 or B3GNT1 [B4GAT1] or B3GNTL1 or B3GNT8 or B3GNT3 | -
HMR_7479 | keratan sulfate II (core 4-linked), biosynthesis, precursor 8 + PAPS → keratan sulfate II (core 4-linked), biosynthesis, precursor 9 + PAP | Golgi apparatus | 2.8.2.- | CHST5 or CHST4 or CHST2 or CHST6 | -
HMR_7480 | keratan sulfate II (core 4-linked), biosynthesis, precursor 9 + UDP-galactose → keratan sulfate II (core 4-linked), biosynthesis, precursor 10 + UDP | Golgi apparatus | - | B4GALT1 or B4GALT2 or B4GALT5 or B4GALT3 | -
HMR_7481 | keratan sulfate II (core 4-linked), biosynthesis, precursor 10 + PAPS → keratan sulfate II (core 4-linked) + PAP | Golgi apparatus | 2.8.2.17, 2.8.2.21 | CHST3 or CHST7 | -